Metabolic pathways - Pelosinus sp. UFO1 (part 4 of 7)
KEGG pathway puf01100
Organism: Pelosinus sp. UFO1 (Prokaryotes > Bacteria > other Bacillota > Pelosinus)
The steps and any description are KEGG's general ones. This genome's genes are matched to them by orthology.

Reductive acetyl-CoA pathway (Wood-Ljungdahl pathway) (module M00377, partly present)
Step 4: 10-Formyltetrahydrofolate <=> 5,10-Methenyltetrahydrofolate. Reaction R01655 (UFO1_3018, UFO1_4406), as in step 3 of module M00140.
Step 5: 5,10-Methenyltetrahydrofolate <=> 5,10-Methylenetetrahydrofolate. Reaction R01220 (UFO1_3018), as in step 2 of module M00140.
Step 6: 5,10-Methylenetetrahydrofolate <=> 5-Methyltetrahydrofolate. 5-Methyltetrahydrofolate + NAD+ <=> 5,10-Methylenetetrahydrofolate + NADH + H+ (R07168, EC 1.5.1.54). Catalysed by methylenetetrahydrofolate reductase (NADH): UFO1_4494.
Step 7: CO + 5-Methyltetrahydrofolate => Tetrahydrofolate + Acetyl-CoA. Reaction R02289 then R08433 or R10243. No gene is listed for this step.

Pyrimidine deoxyribonucleotide biosynthesis, UDP => dTTP (module M00938, partly present)
Step 1: UDP <=> dUDP. Reaction R02018. No gene is listed for this step.
Step 2: dUDP <=> dUTP. ATP + dUDP <=> ADP + dUTP (R02331, EC 2.7.4.6). Catalysed by nucleoside-diphosphate kinase: UFO1_2043.
Step 3: dUTP <=> dUMP. dUTP + H2O <=> dUMP + Diphosphate (R02100, EC 3.6.1.23). Catalysed by dUTP diphosphatase: UFO1_2189.
Step 4: dUMP <=> dTMP. 5,10-Methylenetetrahydrofolate + dUMP + NADPH + H+ <=> Tetrahydrofolate + dTMP + NADP+ (R06613, EC 2.1.1.148). Catalysed by thymidylate synthase (FAD): UFO1_0544, UFO1_3979.
Step 5: dTMP <=> dTDP. ATP + dTMP <=> ADP + dTDP (R02094, EC 2.7.4.9). Catalysed by dTMP kinase: UFO1_4330.
Step 6: dTDP <=> dTTP. ATP + dTDP <=> ADP + dTTP (R02093, EC 2.7.4.6). Catalysed by nucleoside-diphosphate kinase: UFO1_2043.

Pyrimidine degradation, uracil => beta-alanine, thymine => 3-aminoisobutanoate (module M00046, partly present)
Step 1: Uracil <=> 5,6-Dihydrouracil. Reaction R00978 or R00977. No gene is listed for this step.
Step 2: 5,6-Dihydrouracil <=> 3-Ureidopropionate. 5,6-Dihydrouracil + H2O <=> 3-Ureidopropionate (R02269, EC 3.5.2.2). Catalysed by dihydropyrimidinase: UFO1_1847.
Step 3: 3-Ureidopropionate <=> beta-Alanine. 3-Ureidopropionate + H2O <=> beta-Alanine + CO2 + Ammonia (R00905, EC 3.5.1.6). Catalysed by beta-ureidopropionase / N-carbamoyl-L-amino-acid hydrolase: UFO1_2806.
Step 4: New starting compound: Thymine <=> (R)-5,6-Dihydrothymine. Reaction R01415 or R11026. No gene is listed for this step.
Step 5: (R)-5,6-Dihydrothymine <=> (R)-3-Ureidoisobutyrate. (R)-5,6-Dihydrothymine + H2O <=> (R)-3-Ureidoisobutyrate (R03055, EC 3.5.2.2). Catalysed by dihydropyrimidinase: UFO1_1847.
Step 6: (R)-3-Ureidoisobutyrate <=> (R)-3-Amino-2-methylpropanoate. (R)-3-Ureidoisobutyrate + H2O <=> (R)-3-Amino-2-methylpropanoate + CO2 + Ammonia (R04666, EC 3.5.1.6). Catalysed by beta-ureidopropionase / N-carbamoyl-L-amino-acid hydrolase: UFO1_2806.

Deoxyribonucleotide biosynthesis, ADP/GDP/CDP/UDP => dATP/dGTP/dCTP/dUTP (module M00053, partly present)
Step 1: ADP <=> dADP. Reaction R02017. No gene is listed for this step.
Step 2: dADP <=> dATP. ATP + dADP <=> ADP + dATP (R01137, EC 2.7.4.6). Catalysed by nucleoside-diphosphate kinase: UFO1_2043.
Step 3: New starting compound: GDP <=> dGDP. Reaction R02019. No gene is listed for this step.
Step 4: dGDP <=> dGTP. ATP + dGDP <=> ADP + dGTP (R01857, EC 2.7.4.6). Catalysed by nucleoside-diphosphate kinase: UFO1_2043.
Step 5: New starting compound: CDP <=> dCDP. Reaction R02024. No gene is listed for this step.
Step 6: dCDP <=> dCTP. ATP + dCDP <=> ADP + dCTP (R02326, EC 2.7.4.6). Catalysed by nucleoside-diphosphate kinase: UFO1_2043.
Step 7: New starting compound: UDP <=> dUDP. Reaction R02018. No gene is listed for this step.
Step 8: dUDP <=> dUTP. Reaction R02331 (UFO1_2043), as in step 2 of module M00938.

ADP-LDmanHep biosynthesis, sedoheptulose-7P => ADP-LDmanHep (module M00064, partly present)
Step 1: Sedoheptulose 7-phosphate <=> D-glycero-beta-D-manno-Heptose 7-phosphate (R05645, EC 5.3.1.28). Catalysed by D-sedoheptulose 7-phosphate isomerase: UFO1_1094.
Step 2: D-glycero-beta-D-manno-Heptose 7-phosphate <=> D-glycero-beta-D-manno-Heptose 1,7-bisphosphate. ATP + D-glycero-beta-D-manno-Heptose 7-phosphate <=> ADP + D-glycero-beta-D-manno-Heptose 1,7-bisphosphate (R05646, EC 2.7.1.167). Catalysed by D-glycero-beta-D-manno-heptose-7-phosphate kinase: UFO1_4198.
Step 3: D-glycero-beta-D-manno-Heptose 1,7-bisphosphate <=> D-glycero-beta-D-manno-Heptose 1-phosphate. D-glycero-beta-D-manno-Heptose 1,7-bisphosphate + H2O <=> D-glycero-beta-D-manno-Heptose 1-phosphate + Orthophosphate (R05647, EC 3.1.3.82). Catalysed by D-glycero-D-manno-heptose 1,7-bisphosphate phosphatase: UFO1_0232, UFO1_1090, UFO1_3329.
Step 4: D-glycero-beta-D-manno-Heptose 1-phosphate <=> ADP-D-glycero-beta-D-manno-heptose. ATP + D-glycero-beta-D-manno-Heptose 1-phosphate <=> Diphosphate + ADP-D-glycero-beta-D-manno-heptose (R05644, EC 2.7.7.70). Catalysed by D-glycero-beta-D-manno-heptose 1-phosphate adenylyltransferase: UFO1_4197.
Step 5: ADP-D-glycero-beta-D-manno-heptose <=> ADP-L-glycero-beta-D-manno-heptose. Reaction R05176. No gene is listed for this step.

Pantothenate biosynthesis, valine/L-aspartate => pantothenate (module M00119, partly present)
Step 1: L-Valine <=> 3-Methyl-2-oxobutanoic acid. Reaction R01214 (UFO1_0621, UFO1_4578), as in step 5 of module M00019.
Step 2: 3-Methyl-2-oxobutanoic acid <=> 2-Dehydropantoate. 5,10-Methylenetetrahydrofolate + 3-Methyl-2-oxobutanoic acid + H2O <=> Tetrahydrofolate + 2-Dehydropantoate (R01226, EC 2.1.2.11). Catalysed by 3-methyl-2-oxobutanoate hydroxymethyltransferase: UFO1_0438.
Step 3: 2-Dehydropantoate <=> (R)-Pantoate. Reaction R02472. No gene is listed for this step.
Step 4: New starting compound: L-Aspartate <=> beta-Alanine. L-Aspartate <=> beta-Alanine + CO2 (R00489, EC 4.1.1.11). Catalysed by aspartate 1-decarboxylase: UFO1_0440.
Step 5: (R)-Pantoate + beta-Alanine <=> Pantothenate. ATP + (R)-Pantoate + beta-Alanine <=> AMP + Diphosphate + Pantothenate (R02473, EC 6.3.2.1). Catalysed by pantoate--beta-alanine ligase: UFO1_0439.

Pyridoxal phosphate biosynthesis, erythrose-4P => pyridoxal-P (module M00124, partly present)
Step 1: D-Erythrose 4-phosphate <=> 4-Phospho-D-erythronate. Reaction R01825. No gene is listed for this step.
Step 2: 4-Phospho-D-erythronate <=> 2-Oxo-3-hydroxy-4-phosphobutanoate. Reaction R04210. No gene is listed for this step.
Step 3: 2-Oxo-3-hydroxy-4-phosphobutanoate <=> O-Phospho-4-hydroxy-L-threonine. O-Phospho-4-hydroxy-L-threonine + 2-Oxoglutarate <=> 2-Oxo-3-hydroxy-4-phosphobutanoate + L-Glutamate (R05085, EC 2.6.1.52). Catalysed by phosphoserine aminotransferase: UFO1_4364.
Step 4: O-Phospho-4-hydroxy-L-threonine <=> 2-Amino-3-oxo-4-phosphonooxybutyrate. O-Phospho-4-hydroxy-L-threonine + NAD+ <=> 2-Amino-3-oxo-4-phosphonooxybutyrate + NADH + H+ (R05681, EC 1.1.1.262). Catalysed by 4-hydroxythreonine-4-phosphate dehydrogenase: UFO1_0094.
Step 5: 2-Amino-3-oxo-4-phosphonooxybutyrate <=> 3-Amino-2-oxopropyl phosphate. 2-Amino-3-oxo-4-phosphonooxybutyrate <=> 3-Amino-2-oxopropyl phosphate + CO2 (R07406, EC 1.1.1.262). Catalysed by 4-hydroxythreonine-4-phosphate dehydrogenase: UFO1_0094.
Step 6: 3-Amino-2-oxopropyl phosphate <=> Pyridoxine phosphate. Reaction R05838. No gene is listed for this step.
Step 7: Pyridoxine phosphate <=> Pyridoxal phosphate. Pyridoxine phosphate + Oxygen <=> Hydrogen peroxide + Pyridoxal phosphate (R00278, EC 1.4.3.5). Catalysed by pyridoxamine 5'-phosphate oxidase: UFO1_2854.

Ascorbate degradation, ascorbate => D-xylulose-5P (module M00550, partly present)
Step 1: Ascorbate <=> L-Ascorbate 6-phosphate. Protein N(pi)-phospho-L-histidine + Ascorbate <=> Protein histidine + L-Ascorbate 6-phosphate (R07671, EC 2.7.1.194). Catalysed by ascorbate PTS system EIIA or EIIAB component: UFO1_0773, UFO1_0869; ascorbate PTS system EIIB component: UFO1_0720, UFO1_0775, UFO1_0870, UFO1_1784; ascorbate PTS system EIIC component: UFO1_0721, UFO1_0774, UFO1_0871, UFO1_1785.
Step 2: L-Ascorbate 6-phosphate <=> 3-Dehydro-L-gulonate 6-phosphate. L-Ascorbate 6-phosphate + H2O <=> 3-Dehydro-L-gulonate 6-phosphate (R07677, EC 3.1.1.-). Catalysed by L-ascorbate 6-phosphate lactonase: UFO1_0770.
Step 3: 3-Dehydro-L-gulonate 6-phosphate <=> L-Xylulose 5-phosphate. Reaction R07125. No gene is listed for this step.
Step 4: L-Xylulose 5-phosphate <=> L-Ribulose 5-phosphate. L-Ribulose 5-phosphate <=> L-Xylulose 5-phosphate (R03244, EC 5.1.3.22). Catalysed by L-ribulose-5-phosphate 3-epimerase: UFO1_0776.
Step 5: L-Ribulose 5-phosphate <=> D-Xylulose 5-phosphate (R05850, EC 5.1.3.4). Catalysed by L-ribulose-5-phosphate 4-epimerase: UFO1_0777, UFO1_3129, UFO1_4507.

Biotin biosynthesis, BioW pathway, pimelate => pimeloyl-CoA => biotin (module M00577, partly present)
Step 1: Pimelate <=> Pimeloyl-CoA. ATP + Pimelate + CoA <=> AMP + Diphosphate + Pimeloyl-CoA (R03209, EC 6.2.1.14). Catalysed by 6-carboxyhexanoate--CoA ligase: UFO1_4053.
Step 2: Pimeloyl-CoA <=> 8-Amino-7-oxononanoate. Reaction R03210. No gene is listed for this step.
Step 3: 8-Amino-7-oxononanoate <=> 7,8-Diaminononanoate. S-Adenosyl-L-methionine + 8-Amino-7-oxononanoate <=> S-Adenosyl-4-methylthio-2-oxobutanoate + 7,8-Diaminononanoate (R03231, EC 2.6.1.62). Catalysed by adenosylmethionine---8-amino-7-oxononanoate aminotransferase: UFO1_4050.
Step 4: 7,8-Diaminononanoate <=> Dethiobiotin. ATP + 7,8-Diaminononanoate + CO2 <=> ADP + Orthophosphate + Dethiobiotin (R03182, EC 6.3.3.3). Catalysed by dethiobiotin synthetase: UFO1_4051.
Step 5: Dethiobiotin <=> Biotin. Dethiobiotin + Sulfur donor + 2 S-Adenosyl-L-methionine + 2 e- + 2 H+ <=> Biotin + 2 L-Methionine + 2 5'-Deoxyadenosine (R01078, EC 2.8.1.6). Catalysed by biotin synthase: UFO1_0381, UFO1_0382, UFO1_1251.

Fatty acid biosynthesis, initiation (module M00082, partly present)
Step 1: Acetyl-CoA <=> Malonyl-CoA. ATP + Acetyl-CoA + HCO3- <=> ADP + Orthophosphate + Malonyl-CoA (R00742, EC 6.4.1.2). Catalysed by acetyl-CoA carboxylase, biotin carboxylase subunit: UFO1_2729, UFO1_4066; acetyl-CoA carboxylase biotin carboxyl carrier protein: UFO1_2732.
Step 2: Malonyl-CoA <=> Malonyl-[acyl-carrier protein]. Malonyl-CoA + Acyl-carrier protein <=> CoA + Malonyl-[acyl-carrier protein] (R01626, EC 2.3.1.39). Catalysed by [acyl-carrier-protein] S-malonyltransferase: UFO1_2064.
Step 3: From the substrate of step 1: Acetyl-CoA <=> Acetyl-[acyl-carrier protein]. Reaction R01624. No gene is listed for this step.
Step 4: Acetyl-[acyl-carrier protein] + Malonyl-[acyl-carrier protein] <=> Acetoacetyl-[acp]. Reaction R04355 (UFO1_1148, UFO1_2068), as in step 1 of module M00083.
Alternative to steps 3-4: Acetyl-CoA + Malonyl-[acyl-carrier protein] <=> Acetoacetyl-[acp]. Acetyl-CoA + Malonyl-[acyl-carrier protein] <=> Acetoacetyl-[acp] + CoA + CO2 (R10707, EC 2.3.1.180). Catalysed by 3-oxoacyl-[acyl-carrier-protein] synthase III: UFO1_2062, UFO1_3275, UFO1_4176.

CDP-Abe biosynthesis, Glc-1P => CDP-Abe (module M01030, partly present)
Step 1: D-Glucose 1-phosphate <=> CDP-glucose. CTP + D-Glucose 1-phosphate <=> Diphosphate + CDP-glucose (R00956, EC 2.7.7.33). Catalysed by glucose-1-phosphate cytidylyltransferase: UFO1_4187.
Step 2: CDP-glucose <=> CDP-4-dehydro-6-deoxy-D-glucose. CDP-glucose <=> CDP-4-dehydro-6-deoxy-D-glucose + H2O (R02426, EC 4.2.1.45). Catalysed by CDP-glucose 4,6-dehydratase: UFO1_4186.
Step 3: CDP-4-dehydro-6-deoxy-D-glucose <=> CDP-4-dehydro-3,6-dideoxy-D-glucose. CDP-4-dehydro-3,6-dideoxy-D-glucose + NAD+ + H2O <=> CDP-4-dehydro-6-deoxy-D-glucose + NADH + H+ (R03391, EC 1.17.1.1). Catalysed by CDP-4-dehydro-6-deoxyglucose reductase, E1: UFO1_1092, UFO1_4185. Alternatively: CDP-4-dehydro-3,6-dideoxy-D-glucose + NADP+ + H2O <=> CDP-4-dehydro-6-deoxy-D-glucose + NADPH + H+ (R03392, EC 1.17.1.1). Catalysed by CDP-4-dehydro-6-deoxyglucose reductase, E1: UFO1_1092, UFO1_4185.
Step 4: CDP-4-dehydro-3,6-dideoxy-D-glucose <=> CDP-abequose. Reaction R08711. No gene is listed for this step.

Phenylalanine biosynthesis, chorismate => phenylpyruvate => phenylalanine (module M00024, partly present)
Step 1: Chorismate <=> Prephenate (R01715, EC 5.4.99.5). Catalysed by chorismate mutase: UFO1_2668; chorismate mutase: UFO1_2032.
Step 2: Prephenate <=> Phenylpyruvate. Prephenate <=> Phenylpyruvate + H2O + CO2 (R01373, EC 4.2.1.51). Catalysed by prephenate dehydratase: UFO1_2791.
Step 3: Phenylpyruvate <=> L-Phenylalanine. L-Phenylalanine + 2-Oxoglutarate <=> Phenylpyruvate + L-Glutamate (R00694, EC 2.6.1.1, 2.6.1.9). Catalysed by histidinol-phosphate aminotransferase: UFO1_1374; aspartate aminotransferase: UFO1_1459.

Tyrosine biosynthesis, chorismate => HPP => tyrosine (module M00025, partly present)
Step 1: Chorismate <=> Prephenate. Reaction R01715 (UFO1_2668, UFO1_2032), as in step 1 of module M00024.
Step 2: Prephenate <=> 3-(4-Hydroxyphenyl)pyruvate. Prephenate + NAD+ <=> 3-(4-Hydroxyphenyl)pyruvate + CO2 + NADH + H+ (R01728, EC 1.3.1.12). Catalysed by prephenate dehydrogenase: UFO1_1513.
Step 3: 3-(4-Hydroxyphenyl)pyruvate <=> L-Tyrosine. L-Tyrosine + 2-Oxoglutarate <=> 3-(4-Hydroxyphenyl)pyruvate + L-Glutamate (R00734, EC 2.6.1.1, 2.6.1.9). Catalysed by histidinol-phosphate aminotransferase: UFO1_1374; aspartate aminotransferase: UFO1_1459.

Polyamine biosynthesis, arginine => agmatine => putrescine => spermidine (module M00133, partly present)
Step 1: L-Arginine <=> Agmatine. L-Arginine <=> Agmatine + CO2 (R00566, EC 4.1.1.19). Catalysed by arginine decarboxylase: UFO1_4331.
Step 2: Agmatine <=> Putrescine. Reaction R01157. No gene is listed for this step.
Step 3: New starting compound: S-Adenosyl-L-methionine <=> S-Adenosylmethioninamine. S-Adenosyl-L-methionine + H+ <=> S-Adenosylmethioninamine + CO2 (R00178, EC 4.1.1.50). Catalysed by S-adenosylmethionine decarboxylase: UFO1_0442, UFO1_0522.
Step 4: S-Adenosylmethioninamine + Putrescine <=> Spermidine. S-Adenosylmethioninamine + Putrescine <=> 5'-Methylthioadenosine + Spermidine (R01920, EC 2.5.1.16). Catalysed by spermidine synthase: UFO1_3113.

Isoleucine biosynthesis, pyruvate => 2-oxobutanoate (module M00535, partly present)
Step 1: Pyruvate <=> (R)-2-Methylmalate. Reaction R07399. No gene is listed for this step.
Step 2: (R)-2-Methylmalate <=> 2-Methylmaleate. (R)-2-Methylmalate <=> 2-Methylmaleate + H2O (R03896, EC 4.2.1.35). Catalysed by 3-isopropylmalate/(R)-2-methylmalate dehydratase large subunit: UFO1_0150, UFO1_0857, UFO1_0859; 3-isopropylmalate/(R)-2-methylmalate dehydratase small subunit: UFO1_0151, UFO1_0856, UFO1_0858.
Step 3: 2-Methylmaleate <=> D-erythro-3-Methylmalate. 2-Methylmaleate + H2O <=> D-erythro-3-Methylmalate (R03898, EC 4.2.1.35). Catalysed by 3-isopropylmalate/(R)-2-methylmalate dehydratase large subunit: UFO1_0150, UFO1_0857, UFO1_0859; 3-isopropylmalate/(R)-2-methylmalate dehydratase small subunit: UFO1_0151, UFO1_0856, UFO1_0858.
Step 4: D-erythro-3-Methylmalate <=> 2-Oxobutanoate. 2-Oxobutanoate + CO2 + NADH + H+ <=> D-erythro-3-Methylmalate + NAD+ (R00994, EC 1.1.1.85). Catalysed by 3-isopropylmalate dehydrogenase: UFO1_4275.

Menaquinone biosynthesis, modified futalosine pathway (module M00931, partly present)
Step 1: Chorismate <=> 3-[(1-Carboxyvinyl)oxy]benzoate. Chorismate <=> 3-[(1-Carboxyvinyl)oxy]benzoate + H2O (R10666, EC 4.2.1.151). Catalysed by chorismate dehydratase: UFO1_1287.
Step 2: 3-[(1-Carboxyvinyl)oxy]benzoate <=> 6-Amino-6-deoxyfutalosine. S-Adenosyl-L-methionine + 3-[(1-Carboxyvinyl)oxy]benzoate + H2O <=> 6-Amino-6-deoxyfutalosine + L-Methionine + HCO3- (R10667, EC 2.5.1.120). Catalysed by aminodeoxyfutalosine synthase: UFO1_1286, UFO1_4449.
Step 3: 6-Amino-6-deoxyfutalosine <=> Dehypoxanthine futalosine. Reaction R10668. No gene is listed for this step.
Step 4: Dehypoxanthine futalosine <=> Cyclic dehypoxanthine futalosine. Dehypoxanthine futalosine + S-Adenosyl-L-methionine <=> Cyclic dehypoxanthine futalosine + 5'-Deoxyadenosine + L-Methionine (R08588, EC 1.21.98.1). Catalysed by cyclic dehypoxanthinyl futalosine synthase: UFO1_1288.
Step 5: Cyclic dehypoxanthine futalosine <=> 1,4-Dihydroxy-6-naphthoate. Reaction R08589. No gene is listed for this step.

Guanine ribonucleotide degradation, GMP => Urate (module M00959, partly present)
Step 1: GMP <=> Guanosine. GMP + H2O <=> Guanosine + Orthophosphate (R01227, EC 3.1.3.5). Catalysed by 5'-nucleotidase: UFO1_3592; 5'/3'-nucleotidase: UFO1_2357.
Step 2: Guanosine <=> Guanine. Guanosine + Orthophosphate <=> Guanine + alpha-D-Ribose 1-phosphate (R02147, EC 2.4.2.1). Catalysed by purine-nucleoside phosphorylase: UFO1_1342; purine-nucleoside phosphorylase: UFO1_1301; purine-nucleoside/S-methyl-5'-thioadenosine phosphorylase / adenosine deaminase: UFO1_2418; purine/pyrimidine-nucleoside phosphorylase: UFO1_3715.
Step 3: Guanine <=> Xanthine. Reaction R01676. No gene is listed for this step.
Step 4: Xanthine <=> Urate. Reaction R02103 (UFO1_1835, UFO1_1836, UFO1_1837), as in step 7 of module M00958.

GDP-DDmanHep biosynthesis, sedoheptulose-7P => GDP-DDmanHep (module M01028, partly present)
Step 1: Sedoheptulose 7-phosphate <=> D-glycero-alpha-D-manno-Heptose 7-phosphate (R09769, EC 5.3.1.28). Catalysed by D-sedoheptulose 7-phosphate isomerase: UFO1_1094.
Step 2: D-glycero-alpha-D-manno-Heptose 7-phosphate <=> D-glycero-alpha-D-manno-Heptose 1,7-bisphosphate. D-glycero-alpha-D-manno-Heptose 7-phosphate + ATP <=> D-glycero-alpha-D-manno-Heptose 1,7-bisphosphate + ADP (R09770, EC 2.7.1.168). Catalysed by D-glycero-alpha-D-manno-heptose-7-phosphate kinase: UFO1_1095.
Step 3: D-glycero-alpha-D-manno-Heptose 1,7-bisphosphate <=> D-glycero-alpha-D-manno-Heptose 1-phosphate. D-glycero-alpha-D-manno-Heptose 1,7-bisphosphate + H2O <=> D-glycero-alpha-D-manno-Heptose 1-phosphate + Orthophosphate (R09771, EC 3.1.3.83). Catalysed by D-glycero-D-manno-heptose 1,7-bisphosphate phosphatase: UFO1_0232, UFO1_1090, UFO1_3329.
Step 4: D-glycero-alpha-D-manno-Heptose 1-phosphate <=> GDP-D-glycero-alpha-D-manno-heptose. Reaction R09772. No gene is listed for this step.

Methionine degradation (module M00035, partly present)
Step 1: L-Methionine <=> S-Adenosyl-L-methionine. Orthophosphate + Diphosphate + S-Adenosyl-L-methionine <=> ATP + L-Methionine + H2O (R00177, EC 2.5.1.6). Catalysed by S-adenosylmethionine synthetase: UFO1_2393.
Step 2: S-Adenosyl-L-methionine <=> S-Adenosyl-L-homocysteine. Reaction R04858. No gene is listed for this step.
Step 3: S-Adenosyl-L-homocysteine <=> L-Homocysteine. S-Adenosyl-L-homocysteine + H2O <=> Adenosine + L-Homocysteine (R00192, EC 3.13.2.1). Catalysed by adenosylhomocysteinase: UFO1_2352.
Step 4: L-Serine + L-Homocysteine <=> L-Cystathionine. Reaction R01290. No gene is listed for this step.

Acylglycerol degradation (module M00098, partly present)
Step 1: Triacylglycerol <=> 1,2-Diacyl-sn-glycerol. Triacylglycerol + H2O <=> 1,2-Diacyl-sn-glycerol + Fatty acid (R02250, EC 3.1.1.3). Catalysed by triacylglycerol lipase: UFO1_1196, UFO1_3429, UFO1_3430.
Step 2: 1,2-Diacyl-sn-glycerol <=> 1-Acylglycerol. 1,2-Diacyl-sn-glycerol + H2O <=> 1-Acylglycerol + Fatty acid (R02687, EC 3.1.1.3). Catalysed by triacylglycerol lipase: UFO1_1196, UFO1_3429, UFO1_3430.
Step 3: 1-Acylglycerol <=> Glycerol. Reaction R01351. No gene is listed for this step.

Propanoyl-CoA metabolism, propanoyl-CoA => succinyl-CoA (module M00741, partly present)
Step 1: Propanoyl-CoA <=> (S)-Methylmalonyl-CoA. Reaction R01859. No gene is listed for this step.
Step 2: (S)-Methylmalonyl-CoA <=> (R)-Methylmalonyl-CoA. (R)-Methylmalonyl-CoA <=> (S)-Methylmalonyl-CoA (R02765, EC 5.1.99.1). Catalysed by methylmalonyl-CoA/ethylmalonyl-CoA epimerase: UFO1_2959, UFO1_3041.
Step 3: (R)-Methylmalonyl-CoA <=> Succinyl-CoA (R00833, EC 5.4.99.2). Catalysed by methylmalonyl-CoA mutase, N-terminal domain: UFO1_2962, UFO1_3044; methylmalonyl-CoA mutase, C-terminal domain: UFO1_2961, UFO1_3043.

Glycogen degradation, glycogen => glucose-6P (module M00855, partly present)
Step 1: Starch <=> D-Glucose 1-phosphate. Starch + Orthophosphate <=> Amylose + D-Glucose 1-phosphate (R02111, EC 2.4.1.1). Catalysed by glycogen phosphorylase: UFO1_4380, UFO1_4381.
Step 2: D-Glucose 1-phosphate <=> D-Glucose 6-phosphate (R08639, EC 5.4.2.2). Catalysed by phosphoglucomutase: UFO1_0374; phosphomannomutase / phosphoglucomutase: UFO1_0072.

UDP-GalNAcA biosynthesis, UDP-GlcNAc => UDP-GalNAcA (module M01036, partly present)
Step 1: UDP-N-acetyl-alpha-D-glucosamine <=> UDP-N-acetyl-2-amino-2-deoxy-D-glucuronate. UDP-N-acetyl-alpha-D-glucosamine + 2 NAD+ + H2O <=> UDP-N-acetyl-2-amino-2-deoxy-D-glucuronate + 2 NADH + 2 H+ (R00421, EC 1.1.1.136). Catalysed by UDP-N-acetyl-D-glucosamine/UDP-N-acetyl-D-galactosamine dehydrogenase: UFO1_1767.
Step 2: UDP-N-acetyl-2-amino-2-deoxy-D-glucuronate <=> UDP-N-acetyl-D-galactosaminuronic acid. Reaction R08706. No gene is listed for this step.
Step 3: From the substrate of step 1: UDP-N-acetyl-alpha-D-glucosamine <=> UDP-N-acetyl-D-galactosamine. Reaction R00418. No gene is listed for this step.
Step 4: UDP-N-acetyl-D-galactosamine <=> UDP-N-acetyl-D-galactosaminuronic acid. UDP-N-acetyl-D-galactosamine + 2 NAD+ + H2O <=> UDP-N-acetyl-D-galactosaminuronic acid + 2 NADH + 2 H+ (R06894, EC 1.1.1.-). Catalysed by UDP-N-acetyl-D-glucosamine/UDP-N-acetyl-D-galactosamine dehydrogenase: UFO1_1767.

Further reactions
Hexanoyl-CoA <=> trans-Hex-2-enoyl-CoA. Hexanoyl-CoA + FAD <=> trans-Hex-2-enoyl-CoA + FADH2 (R04751, EC 1.3.8.1). Catalysed by butyryl-CoA dehydrogenase: UFO1_3172, UFO1_3313.
3-Oxohexanoyl-CoA <=> Butanoyl-CoA + Acetyl-CoA. Acetyl-CoA + Butanoyl-CoA <=> CoA + 3-Oxohexanoyl-CoA (R01177, EC 2.3.1.9). Catalysed by acetyl-CoA C-acetyltransferase: UFO1_0207, UFO1_3093, UFO1_3282, UFO1_3314, UFO1_3688.
Butanoyl-CoA <=> Crotonoyl-CoA. Butanoyl-CoA + FAD <=> FADH2 + Crotonoyl-CoA (R01175, EC 1.3.8.1). Catalysed by butyryl-CoA dehydrogenase: UFO1_3172, UFO1_3313.
Crotonoyl-CoA <=> (S)-3-Hydroxybutanoyl-CoA. (S)-3-Hydroxybutanoyl-CoA <=> Crotonoyl-CoA + H2O (R03026, EC 4.2.1.150). Catalysed by short-chain-enoyl-CoA hydratase: UFO1_3169.
Acetoacetyl-CoA <=> Acetyl-CoA. 2 Acetyl-CoA <=> CoA + Acetoacetyl-CoA (R00238, EC 2.3.1.9). Catalysed by acetyl-CoA C-acetyltransferase: UFO1_0207, UFO1_3093, UFO1_3282, UFO1_3314, UFO1_3688.
3-Oxopropanoate <=> 3-Hydroxypropanoate. 3-Hydroxypropanoate + NADP+ <=> 3-Oxopropanoate + NADPH + H+ (R09289, EC 1.1.1.-). Catalysed by 3-hydroxy acid dehydrogenase / malonic semialdehyde reductase: UFO1_0979.
Propenoyl-CoA <=> Propanoyl-CoA. Propanoyl-CoA + NADP+ <=> Propenoyl-CoA + NADPH + H+ (R00919, EC 1.3.1.-). Catalysed by acrylyl-CoA reductase (NADPH): UFO1_3593.
2-Hydroxymuconate <=> gamma-Oxalocrotonate (R03966, EC 5.3.2.6). Catalysed by 4-oxalocrotonate tautomerase: UFO1_2287, UFO1_2367, UFO1_4594.
2-Hydroxy-5-methyl-cis,cis-muconate <=> 2-Oxo-5-methyl-cis-muconate (R05389, EC 5.3.2.6). Catalysed by 4-oxalocrotonate tautomerase: UFO1_2287, UFO1_2367, UFO1_4594.
Propanal <=> Propanoyl-CoA. Propanal + NAD+ + CoA <=> Propanoyl-CoA + NADH + H+ (R09097, EC 1.2.1.87). Catalysed by propionaldehyde dehydrogenase: UFO1_1126.
Pyruvate <=> Phosphoenolpyruvate. ATP + Pyruvate + Orthophosphate <=> AMP + Phosphoenolpyruvate + Diphosphate (R00206, EC 2.7.9.1). Catalysed by pyruvate, orthophosphate dikinase: UFO1_4403.
2-Oxoglutarate + Acetyl-CoA <=> (R)-2-Hydroxybutane-1,2,4-tricarboxylate. Acetyl-CoA + H2O + 2-Oxoglutarate <=> (R)-2-Hydroxybutane-1,2,4-tricarboxylate + CoA (R00271, EC 2.3.3.14). Catalysed by homocitrate synthase NifV: UFO1_0042, UFO1_0043, UFO1_3851, UFO1_3852.
(R)-3-Hydroxybutanoyl-CoA <=> Crotonoyl-CoA. (R)-3-Hydroxybutanoyl-CoA <=> Crotonoyl-CoA + H2O (R03027, EC 4.2.1.55). Catalysed by 3-hydroxybutyryl-CoA dehydratase: UFO1_3308.
(2S)-Ethylmalonyl-CoA <=> (2R)-Ethylmalonyl-CoA (R09979, EC 5.1.99.1). Catalysed by methylmalonyl-CoA/ethylmalonyl-CoA epimerase: UFO1_2959, UFO1_3041.
2-Oxoglutarate <=> L-Glutamate. L-Glutamate + NADP+ + H2O <=> 2-Oxoglutarate + Ammonia + NADPH + H+ (R00248, EC 1.4.1.13). Catalysed by glutamate synthase (NADPH) large chain: UFO1_3680, UFO1_4512; glutamate synthase (NADPH) small chain: UFO1_0280, UFO1_0357, UFO1_3015, UFO1_3679.
L-Glutamate <=> L-threo-3-Methylaspartate. L-threo-3-Methylaspartate <=> L-Glutamate (R00262, EC 5.4.99.1). Catalysed by methylaspartate mutase sigma subunit: UFO1_3076; methylaspartate mutase epsilon subunit: UFO1_3074.
L-threo-3-Methylaspartate <=> Mesaconate. L-threo-3-Methylaspartate <=> Mesaconate + Ammonia (R03696, EC 4.3.1.2). Catalysed by methylaspartate ammonia-lyase: UFO1_3073.
D-Erythrose 4-phosphate + Glycerone phosphate <=> Sedoheptulose 1,7-bisphosphate. Sedoheptulose 1,7-bisphosphate <=> Glycerone phosphate + D-Erythrose 4-phosphate (R01829, EC 4.1.2.13). Catalysed by fructose-bisphosphate aldolase, class II: UFO1_0259, UFO1_0723, UFO1_1321, UFO1_1478, UFO1_1870, UFO1_3174, UFO1_3742.
5'-Methylthioadenosine <=> S-Methyl-5-thio-D-ribose 1-phosphate. 5'-Methylthioadenosine + Orthophosphate <=> Adenine + S-Methyl-5-thio-D-ribose 1-phosphate (R01402, EC 2.4.2.28). Catalysed by purine-nucleoside/S-methyl-5'-thioadenosine phosphorylase / adenosine deaminase: UFO1_2418.
S-Methyl-5-thio-D-ribose 1-phosphate <=> S-Methyl-5-thio-D-ribulose 1-phosphate (R04420, EC 5.3.1.23). Catalysed by methylthioribose-1-phosphate isomerase: UFO1_2353.
2-Hydroxy-3-keto-5-methylthiopentenyl-1-phosphate <=> 1,2-Dihydroxy-5-(methylthio)pent-1-en-3-one. 2-Hydroxy-3-keto-5-methylthiopentenyl-1-phosphate + H2O <=> 1,2-Dihydroxy-5-(methylthio)pent-1-en-3-one + Orthophosphate (R07394, EC 3.1.3.87). Catalysed by 2-hydroxy-3-keto-5-methylthiopentenyl-1-phosphate phosphatase: UFO1_0221, UFO1_1468.
trans-Anhydromevalonate 5-phosphate <=> Isopentenyl phosphate. trans-Anhydromevalonate 5-phosphate <=> Isopentenyl phosphate + CO2 (R12895, EC 4.1.1.126). Catalysed by flavin prenyltransferase: UFO1_2088.
5-Aminopentanoate <=> 5-Oxopentanoate. 5-Aminopentanoate + 2-Oxoglutarate <=> 5-Oxopentanoate + L-Glutamate (R02274, EC 2.6.1.48). Catalysed by 4-aminobutyrate aminotransferase / (S)-3-amino-2-methylpropionate transaminase / 5-aminovalerate transaminase: UFO1_0836, UFO1_1557.
L-2-Aminoadipate <=> 2-Oxoadipate. L-2-Aminoadipate + 2-Oxoglutarate <=> 2-Oxoadipate + L-Glutamate (R01939, EC 2.6.1.39). Catalysed by 2-aminoadipate transaminase: UFO1_0406.
Hydroxypyruvate <=> D-Glycerate. D-Glycerate + NAD+ <=> Hydroxypyruvate + NADH + H+ (R01388, EC 1.1.1.26, 1.1.1.29). Catalysed by glyoxylate reductase: UFO1_0889; glycerate dehydrogenase: UFO1_0103, UFO1_3142, UFO1_4550.
D-Glycerate <=> 2-Phospho-D-glycerate. D-Glycerate + ATP <=> 2-Phospho-D-glycerate + ADP (R08572, EC 2.7.1.165). Catalysed by glycerate 2-kinase: UFO1_4012.
2-Phosphoglycolate <=> Glycolate. 2-Phosphoglycolate + H2O <=> Glycolate + Orthophosphate (R01334, EC 3.1.3.18). Catalysed by phosphoglycolate phosphatase: UFO1_0213, UFO1_4435.
Glycolate + Oxygen <=> Glyoxylate + Hydrogen peroxide (R00475, EC 1.1.3.15). Catalysed by glycolate dehydrogenase FAD-linked subunit: UFO1_0706, UFO1_2771; glycolate dehydrogenase iron-sulfur subunit: UFO1_0707, UFO1_2772.
Glyoxylate + L-Glutamate <=> 2-Oxoglutarate + Glycine. Glycine + 2-Oxoglutarate <=> Glyoxylate + L-Glutamate (R00372, EC 2.6.1.-). Catalysed by 2-aminoadipate transaminase: UFO1_0406.
Glyoxylate <=> Glycine. L-Alanine + Glyoxylate <=> Pyruvate + Glycine (R00369, EC 2.6.1.-). Catalysed by 2-aminoadipate transaminase: UFO1_0406.
Uridine <=> alpha-D-Ribose 1-phosphate. Uridine + Orthophosphate <=> Uracil + alpha-D-Ribose 1-phosphate (R01876, EC 2.4.2.2, 2.4.2.3). Catalysed by pyrimidine-nucleoside phosphorylase: UFO1_1971; uridine phosphorylase: UFO1_3666; purine/pyrimidine-nucleoside phosphorylase: UFO1_3715.
D-Ribulose 1-phosphate <=> Glycerone phosphate. D-Ribulose 1-phosphate <=> Glycerone phosphate + Glycolaldehyde (R12696, EC 4.1.2.17). Catalysed by L-fuculose-phosphate aldolase: UFO1_2351, UFO1_2985.
1,4-Dihydroxy-2-naphthoate + all-trans-Polyprenyl diphosphate <=> Demethylmenaquinol. all-trans-Polyprenyl diphosphate + 1,4-Dihydroxy-2-naphthoate <=> Demethylmenaquinol + Diphosphate + CO2 (R10757, EC 2.5.1.74). Catalysed by 1,4-dihydroxy-2-naphthoate polyprenyltransferase: UFO1_3254.
Demethylmenaquinol <=> Menaquinol. Demethylmenaquinol + S-Adenosyl-L-methionine <=> Menaquinol + S-Adenosyl-L-homocysteine (R09736, EC 2.1.1.163). Catalysed by demethylmenaquinone methyltransferase / 2-methoxy-6-polyprenyl-1,4-benzoquinol methylase: UFO1_4736.
4-Hydroxybenzoate + all-trans-Polyprenyl diphosphate <=> 4-Hydroxy-3-polyprenylbenzoate. all-trans-Polyprenyl diphosphate + 4-Hydroxybenzoate <=> 4-Hydroxy-3-polyprenylbenzoate + Diphosphate (R05000, EC 2.5.1.39). Catalysed by 4-hydroxybenzoate polyprenyltransferase: UFO1_3019.
4-Hydroxy-3-polyprenylbenzoate <=> 2-Polyprenylphenol. 2-Polyprenylphenol + CO2 <=> 4-Hydroxy-3-polyprenylbenzoate (R04985, EC 4.1.1.98). Catalysed by 4-hydroxy-3-polyprenylbenzoate decarboxylase: UFO1_3020; flavin prenyltransferase: UFO1_2088.
2-Methoxy-6-all-trans-polyprenyl-1,4-benzoquinol <=> 5-Methoxy-2-methyl-3-(all-trans-polyprenyl)benzene-1,4-diol. S-Adenosyl-L-methionine + 2-Methoxy-6-all-trans-polyprenyl-1,4-benzoquinol <=> S-Adenosyl-L-homocysteine + 5-Methoxy-2-methyl-3-(all-trans-polyprenyl)benzene-1,4-diol (R09737, EC 2.1.1.201). Catalysed by demethylmenaquinone methyltransferase / 2-methoxy-6-polyprenyl-1,4-benzoquinol methylase: UFO1_4736.
D-Glucuronate <=> L-Gulonate. L-Gulonate + NADP+ <=> D-Glucuronate + NADPH + H+ (R01481, EC 1.1.1.2). Catalysed by alcohol dehydrogenase (NADP+): UFO1_2988.
Xylitol <=> D-Xylulose. Xylitol + NAD+ <=> D-Xylulose + NADH + H+ (R01896, EC 1.1.1.14). Catalysed by L-iditol 2-dehydrogenase: UFO1_1233, UFO1_2989, UFO1_3935.
D-Xylulose <=> D-Xylulose 5-phosphate. ATP + D-Xylulose <=> ADP + D-Xylulose 5-phosphate (R01639, EC 2.7.1.17). Catalysed by xylulokinase: UFO1_2990, UFO1_4774.
Phenylacetic acid <=> Phenylacetyl-CoA. ATP + Phenylacetic acid + CoA <=> AMP + Diphosphate + Phenylacetyl-CoA (R02539, EC 6.2.1.30). Catalysed by phenylacetate-CoA ligase: UFO1_3257, UFO1_4280, UFO1_4715.
(3S)-3-Hydroxyadipyl-CoA <=> 3-Oxoadipyl-CoA. (3S)-3-Hydroxyadipyl-CoA + NAD+ <=> 3-Oxoadipyl-CoA + NADH + H+ (R06941, EC 1.1.1.157). Catalysed by 3-hydroxybutyryl-CoA dehydrogenase: UFO1_3310.
3,4-Dihydroxy-L-phenylalanine <=> 4,5-seco-Dopa. 3,4-Dihydroxy-L-phenylalanine + Oxygen <=> 4,5-seco-Dopa (R08836, EC 1.13.11.-). Catalysed by 4,5-DOPA dioxygenase extradiol: UFO1_1341.
L-Leucine <=> 4-Methyl-2-oxopentanoate. L-Leucine + 2-Oxoglutarate <=> 4-Methyl-2-oxopentanoate + L-Glutamate (R01090, EC 2.6.1.42). Catalysed by branched-chain amino acid aminotransferase: UFO1_0621, UFO1_4578.
D-Fructose 6-phosphate <=> D-Mannose 6-phosphate. D-Mannose 6-phosphate <=> D-Fructose 6-phosphate (R00772, EC 5.3.1.8). Catalysed by mannose-6-phosphate isomerase: UFO1_3954; mannose-1-phosphate guanylyltransferase / mannose-6-phosphate isomerase: UFO1_4145.
Oxaloacetate <=> L-Aspartate. L-Aspartate + 2-Oxoglutarate <=> Oxaloacetate + L-Glutamate (R00355, EC 2.6.1.1). Catalysed by aspartate aminotransferase: UFO1_1459.
Anthraniloyl-CoA <=> 2-Methylquinolin-4-ol. Anthraniloyl-CoA + 2 Malonyl-CoA <=> 2-Methylquinolin-4-ol + 3 CO2 + 3 CoA (R12049, EC 2.3.1.-). Catalysed by acyl carrier protein: UFO1_2066.
Indoleglycerol phosphate <=> Indole. Indoleglycerol phosphate <=> Indole + D-Glyceraldehyde 3-phosphate (R02340, EC 4.2.1.20). Catalysed by tryptophan synthase alpha chain: UFO1_2794; tryptophan synthase beta chain: UFO1_2795.
Nitrogen <=> Ammonia. 16 ATP + Nitrogen + 8 Reduced ferredoxin + 8 H+ + 16 H2O <=> 16 Orthophosphate + 16 ADP + 8 Oxidized ferredoxin + 2 Ammonia + Hydrogen (R05185, EC 1.18.6.1). Catalysed by nitrogenase delta subunit: UFO1_3855; nitrogenase molybdenum-iron protein alpha chain: UFO1_0035, UFO1_2824, UFO1_2839, UFO1_2857, UFO1_2859, UFO1_2880, UFO1_3856; nitrogenase iron protein NifH: UFO1_0032, UFO1_2834, UFO1_2844, UFO1_3859; nitrogenase molybdenum-iron protein beta chain: UFO1_0036, UFO1_2825, UFO1_2840, UFO1_2856, UFO1_2858, UFO1_2879, UFO1_3854.
Cadaverine <=> 5-Aminopentanal. Cadaverine + 2-Oxoglutarate <=> 5-Aminopentanal + L-Glutamate (R12214, EC 2.6.1.82). Catalysed by putrescine aminotransferase: UFO1_0143, UFO1_2039.
